Alanine and Aspartate Metabolism in an organism or community that the file does not name
Subsystem of f_prausnitzii-checkpoint (TimBlokker/Metabolic_modeling), a genome-scale metabolic model of an organism or community that the file does not name. It holds 8 reactions.
The model file names no subsystems; reactions are grouped by the subsystem or pathway that their identifiers have in BiGG, VMH, KEGG or MetaCyc, so a group may be only a fragment of its pathway.

1. alanine racemase, EC 5.1.1.1
   L-Alanine ⇌ D-Alanine  (cytosolic)

2. D-alanine--D-alanine ligase (EC 6.3.2.4)
   ATP(4-) + 2 D-Alanine → proton + hydrogenphosphate + ADP + D-Alanyl-D-alanine  (cytosolic)

3. Aspartate-semialdehyde dehydrogenase (EC 1.2.1.11)
   proton + Nicotinamide adenine dinucleotide phosphate - reduced + 4-Phospho-L-aspartate → Nicotinamide adenine dinucleotide phosphate + hydrogenphosphate + L-Aspartate 4-semialdehyde  (cytosolic)

4. argininosuccinate synthase, reversible
   L-Aspartate + ATP(4-) + L-Citrulline ⇌ proton + AMP + Diphosphate + N(omega)-(L-Arginino)succinate  (cytosolic)

5. L-asparaginase, EC 3.5.1.1, 3.5.1.38, 3.5.5.4
   H2O + L-Asparagine → L-Aspartate + Ammonium  (cytosolic)

6. asparagine synthase (glutamine-hydrolysing), EC 6.3.5.4
   H2O + L-Aspartate + ATP(4-) + L-Glutamine → proton + L-Glutamate + AMP + Diphosphate + L-Asparagine  (cytosolic)

7. aspartate transaminase, EC 2.6.1.1
   2-Oxoglutarate + L-Aspartate ⇌ L-Glutamate + Oxaloacetate  (cytosolic)

8. asparagine synthetase, EC 6.3.1.1, 6.3.5.4
   L-Aspartate + ATP(4-) + Ammonium → proton + AMP + Diphosphate + L-Asparagine  (cytosolic)